Lactobacillus plantarum strain DSM 13273 (Tjmoutinho/Lactobacillus): Terpenoid backbone biosynthesis
Organism: Lactiplantibacillus plantarum
9 reactions and 13 genes.
The model file names no subsystems; reactions are grouped by the subsystem or pathway that their identifiers have in BiGG, VMH, KEGG or MetaCyc, so a group may be only a fragment of its pathway.

- ATP + Mevalonic acid ⇌ ADP + H+ + 5-phosphomevalonate in the cytosol. ATP:(R)-mevalonate 5-phosphotransferase (EC 2.7.1.36), encoded by 1590_._166_._peg_._3149 or (1590_._166_._peg_._1489 or 1590_._166_._peg_._264 or 1590_._166_._peg_._58).
- ATP + H+ + 5-phosphomevalonate ⇌ ADP + 5-diphosphomevalonate in the cytosol. ATP:(R)-5-phosphomevalonate phosphotransferase (EC 2.7.4.2), encoded by 1590_._166_._peg_._3147.
- ATP + 5-diphosphomevalonate → ADP + Phosphate + CO2 + Isopentenyldiphosphate in the cytosol. ATP:(R)-5-diphosphomevalonate carboxy-lyase (adding ATP; isopentenyl-diphosphate-forming) (EC 4.1.1.33), encoded by 1590_._166_._peg_._3148.
- Isopentenyldiphosphate + Farnesyldiphosphate → PPi + H+ + Geranylgeranyl diphosphate in the cytosol. trans,trans-Farnesyl-diphosphate:isopentenyl-diphosphate farnesyltranstransferase (EC 2.5.1.29), encoded by (1590_._166_._peg_._1076 or 1590_._166_._peg_._3230) or 1590_._166_._peg_._1077.
- Isopentenyldiphosphate ⇌ DMAPP in the cytosol. Isopentenyl-diphosphate delta3-delta2-isomerase (EC 5.3.3.2), encoded by 1590_._166_._peg_._3146.
- Isopentenyldiphosphate + DMAPP → PPi + H+ + Geranyldiphosphate in the cytosol. Dimethylallyl-diphosphate:isopentenyl-diphosphate (EC 2.5.1.1), encoded by 1590_._166_._peg_._3026.
- Isopentenyldiphosphate + Geranyldiphosphate → PPi + H+ + Farnesyldiphosphate in the cytosol. Geranyl-diphosphate:isopentenyl-diphosphate geranyltrans-transferase (EC 2.5.1.10), encoded by 1590_._166_._peg_._3026 or 1590_._166_._peg_._3026.
- 8 Isopentenyldiphosphate + Farnesyldiphosphate ⇌ 8 PPi + 8 H+ + Bactoprenyl diphosphate in the cytosol. Undecaprenyl diphosphate synthase (EC 2.5.1.31), encoded by 1590_._166_._peg_._1673.
- 2 NAD + CoA + Mevalonic acid ⇌ 2 NADH + 2 H+ + HMG-CoA in the cytosol. (R)-Mevalonate:NAD+ oxidoreductase (CoA-acetylating) (EC 1.1.1.88), encoded by 1590_._166_._peg_._2785.

Genes: 1590_._166_._peg_._1076, 1590_._166_._peg_._3230, 1590_._166_._peg_._1077, 1590_._166_._peg_._3146, 1590_._166_._peg_._3148, 1590_._166_._peg_._3149, 1590_._166_._peg_._1489, 1590_._166_._peg_._264, 1590_._166_._peg_._58, 1590_._166_._peg_._2785, 1590_._166_._peg_._3026, 1590_._166_._peg_._3147, 1590_._166_._peg_._1673